One subsystem of AGORA2 Escherichia coli KTE53, a genome-scale metabolic model of Escherichia coli KTE53, version 2.01: 4 reactions and 7 genes.

reaction | equation | compartment | EC | gene rule | PMID
Diphosphomevalonate Decarboxylase, Cytosol | (R)-5-Diphosphomevalonate + ATP → ADP + Carbon dioxide + Isopentenyl diphosphate + hydrogenphosphate | cytosol | - | WP_000137653.1 | -
Isopentenyl-Diphosphate D-Isomerase | Isopentenyl diphosphate ⇌ Dimethylallyl diphosphate | cytosol | 5.3.3.2 | A1SE_RS05390 or WP_001192799.1 | -
(2E,6E)-farnesyl-diphosphate diphosphate-lyase(alpha-farnesene-forming) | Farnesyl diphosphate ⇌ alpha-Farnesene + Diphosphate | cytosol | - | A1SE_RS08050 or WP_001297933.1 | -
Mevalonate Kinase (ATP) Cytosol | ATP + (R)-mevalonate → (R)-5-phosphonatomevalonate(3-) + ADP + proton | cytosol | - | WP_000559090.1 or WP_001219315.1 | -

Genes: WP_000137653.1, A1SE_RS08050, WP_001297933.1, A1SE_RS05390, WP_001192799.1, WP_000559090.1, WP_001219315.1

Subsystem: Squalene and cholesterol synthesis